Membrane Lipid Metabolism in an organism or community that the file does not name
Subsystem of SRR9220471.asm1 (Gibbons-Lab/2021_microbiome_course_data), a genome-scale metabolic model of an organism or community that the file does not name. It holds 34 reactions and 5 genes.
The model file names no subsystems; reactions are grouped by the subsystem or pathway that their identifiers have in BiGG, VMH, KEGG or MetaCyc, so a group may be only a fragment of its pathway.

1. Acetyl-CoA C-acyltransferase (hexanoyl-CoA) (r), EC 2.3.1.9
   Acetyl-CoA + Hexanoyl-CoA (n-C6:0CoA) <=> 3-Oxooctanoyl-CoA + Coenzyme A  (cytosol)

2. 3-hydroxyacyl-CoA dehydrogenase (3-oxooctanoyl-CoA), EC 1.1.1.211, 1.1.1.35
   3-Oxooctanoyl-CoA + H+ + Nicotinamide adenine dinucleotide - reduced <=> (S)-3-Hydroxyoctanoyl-CoA + Nicotinamide adenine dinucleotide  (cytosol)
   Genes: k141_21_330

3. 3-hydroxyacyl-CoA dehydratase (3-hydroxyoctanoyl-CoA), EC 4.2.1.17, 4.2.1.74
   (S)-3-Hydroxyoctanoyl-CoA <=> H2O + Trans-Oct-2-enoyl-CoA  (cytosol)
   Genes: k141_21_330

4. 3-hydroxyacyl-CoA dehydrogenase (3-oxooctanoyl-CoA), EC 1.1.1.211, 1.1.1.35
   (S)-3-Hydroxyoctanoyl-CoA + Nicotinamide adenine dinucleotide => 3-Oxooctanoyl-CoA + H+ + Nicotinamide adenine dinucleotide - reduced  (cytosol)
   Genes: k141_21_330

5. Acetyl-CoA carboxylase, EC 6.4.1.2
   Acetyl-CoA + ATP + Bicarbonate => ADP + H+ + Malonyl CoA + Phosphate  (cytosol)
   Genes: k141_19_290 or k141_19_291 or (k141_19_290 and k141_19_291)

6. Malonyl-CoA-ACP transacylase, EC 2.3.1.-, 2.3.1.0, 2.3.1.39, 2.3.1.85, 2.3.1.86
   Acyl carrier protein + Malonyl CoA <=> Coenzyme A + Malonyl-[acyl-carrier protein]  (cytosol)
   Genes: k141_19_292

7. Acyl-CoA dehydrogenase (hexadecanoyl-CoA), EC 1.3.3.6, 1.3.8.7, 1.3.8.8, 1.3.8.9, 1.3.99.-, 1.3.99.3
   Flavin adenine dinucleotide oxidized + Palmitoyl-CoA (n-C16:0CoA) <=> Flavin adenine dinucleotide reduced + Trans-Hexadec-2-enoyl-CoA  (cytosol)

8. 3-cis-2-trans-enoyl-CoA isomerase, EC 5.3.3.8
   Hexadecenoyl-CoA (n-C16:1CoA) <=> Trans-Hexadec-2-enoyl-CoA  (cytosol)
   Genes: k141_21_330

9. 3-hydroxyacyl-CoA dehydratase (3-hydroxyhexadecanoyl-CoA), EC 4.2.1.17, 4.2.1.74
   (S)-3-Hydroxyhexadecanoyl-CoA <=> H2O + Trans-Hexadec-2-enoyl-CoA  (cytosol)
   Genes: k141_21_330

10. Acetyl-CoA:oxalate CoA-transferase
   Acetyl-CoA + Oxalate <=> Acetate + Oxalyl-CoA  (cytosol)
   Genes: k141_23_48

11. 3-cis-2-trans-enoyl-CoA isomerase, EC 5.3.3.8
   Tetradecenoyl-CoA (n-C14:1CoA) <=> Trans-Tetradec-2-enoyl-CoA  (cytosol)
   Genes: k141_21_330

12. 3-hydroxyacyl-CoA dehydratase (3-hydroxytetradecanoyl-CoA), EC 4.2.1.17, 4.2.1.74
   (S)-3-Hydroxytetradecanoyl-CoA <=> H2O + Trans-Tetradec-2-enoyl-CoA  (cytosol)
   Genes: k141_21_330

13. 3-cis-2-trans-enoyl-CoA isomerase, EC 5.3.3.8
   Octadecenoyl-CoA (n-C18:1CoA) <=> Trans-Octadec-2-enoyl-CoA  (cytosol)
   Genes: k141_21_330

14. 3-hydroxyacyl-CoA dehydratase (3-hydroxyoctadecanoyl-CoA), EC 4.2.1.134, 4.2.1.17
   (S)-3-Hydroxyoctadecanoyl-CoA <=> H2O + Trans-Octadec-2-enoyl-CoA  (cytosol)
   Genes: k141_21_330

15. 3-hydroxyacyl-CoA dehydrogenase (3-hydroxyacyl-CoA dehydrogenase (3-oxovaleryl-CoA))
   3-Ocopentanoyl-CoA + H+ + Nicotinamide adenine dinucleotide - reduced <=> 3-Hydroxypentoyl-CoA + Nicotinamide adenine dinucleotide  (cytosol)
   Genes: k141_21_330

16. 3-hydroxyacyl-CoA dehydratase (3-hydroxypentanoyl-CoA)
   3-Hydroxypentoyl-CoA <=> H2O + Pent-2-enoyl-CoA  (cytosol)
   Genes: k141_21_330

17. 3-hydroxyacyl-CoA dehydratase (3-hydroxybutanoyl-CoA), EC 4.2.1.150, 4.2.1.17, 4.2.1.55
   (S)-3-Hydroxybutanoyl-CoA <=> Crotonoyl-CoA + H2O  (cytosol)
   Genes: k141_21_330

18. 3-hydroxyacyl-CoA dehydratase (3-hydroxyhexanoyl-CoA), EC 4.2.1.17, 4.2.1.74
   (S)-3-Hydroxyhexanoyl-CoA <=> H2O + Trans-Hex-2-enoyl-CoA  (cytosol)
   Genes: k141_21_330

19. 3-hydroxyacyl-CoA dehydratase (3-hydroxydecanoyl-CoA), EC 4.2.1.17, 4.2.1.74
   (S)-3-Hydroxydecanoyl-CoA <=> Trans-Dec-2-enoyl-CoA + H2O  (cytosol)
   Genes: k141_21_330

20. 3-hydroxyacyl-CoA dehydratase (3-hydroxydodecanoyl-CoA), EC 4.2.1.17, 4.2.1.74
   (S)-3-Hydroxydodecanoyl-CoA <=> Trans-Dodec-2-enoyl-CoA + H2O  (cytosol)
   Genes: k141_21_330

21. 3-hydroxyacyl-CoA dehydrogenase (acetoacetyl-CoA), EC 1.1.1.35
   Acetoacetyl-CoA + H+ + Nicotinamide adenine dinucleotide - reduced <=> (S)-3-Hydroxybutanoyl-CoA + Nicotinamide adenine dinucleotide  (cytosol)
   Genes: k141_21_330

22. 3-hydroxyacyl-CoA dehydrogenase (acetoacetyl-CoA), EC 1.1.1.35
   (S)-3-Hydroxybutanoyl-CoA + Nicotinamide adenine dinucleotide => Acetoacetyl-CoA + H+ + Nicotinamide adenine dinucleotide - reduced  (cytosol)
   Genes: k141_21_330

23. 3-hydroxyacyl-CoA dehydrogenase (3-oxohexanoyl-CoA), EC 1.1.1.211, 1.1.1.35
   3-Oxohexanoyl-CoA + H+ + Nicotinamide adenine dinucleotide - reduced <=> (S)-3-Hydroxyhexanoyl-CoA + Nicotinamide adenine dinucleotide  (cytosol)
   Genes: k141_21_330

24. 3-hydroxyacyl-CoA dehydrogenase (3-oxohexanoyl-CoA), EC 1.1.1.211, 1.1.1.35
   (S)-3-Hydroxyhexanoyl-CoA + Nicotinamide adenine dinucleotide => 3-Oxohexanoyl-CoA + H+ + Nicotinamide adenine dinucleotide - reduced  (cytosol)
   Genes: k141_21_330

25. 3-hydroxyacyl-CoA dehydrogenase (3-oxodecanoyl-CoA), EC 1.1.1.211, 1.1.1.35
   3-Oxodecanoyl-CoA + H+ + Nicotinamide adenine dinucleotide - reduced <=> (S)-3-Hydroxydecanoyl-CoA + Nicotinamide adenine dinucleotide  (cytosol)
   Genes: k141_21_330

26. 3-hydroxyacyl-CoA dehydrogenase (3-oxodecanoyl-CoA), EC 1.1.1.211, 1.1.1.35
   (S)-3-Hydroxydecanoyl-CoA + Nicotinamide adenine dinucleotide => 3-Oxodecanoyl-CoA + H+ + Nicotinamide adenine dinucleotide - reduced  (cytosol)
   Genes: k141_21_330

27. 3-hydroxyacyl-CoA dehydrogenase (3-oxododecanoyl-CoA), EC 1.1.1.211, 1.1.1.35
   3-Oxododecanoyl-CoA + H+ + Nicotinamide adenine dinucleotide - reduced <=> (S)-3-Hydroxydodecanoyl-CoA + Nicotinamide adenine dinucleotide  (cytosol)
   Genes: k141_21_330

28. 3-hydroxyacyl-CoA dehydrogenase (3-oxododecanoyl-CoA), EC 1.1.1.211, 1.1.1.35
   (S)-3-Hydroxydodecanoyl-CoA + Nicotinamide adenine dinucleotide => 3-Oxododecanoyl-CoA + H+ + Nicotinamide adenine dinucleotide - reduced  (cytosol)
   Genes: k141_21_330

29. 3-hydroxyacyl-CoA dehydrogenase (3-oxotetradecanoyl-CoA), EC 1.1.1.211, 1.1.1.35
   3-Oxotetradecanoyl-CoA + H+ + Nicotinamide adenine dinucleotide - reduced <=> (S)-3-Hydroxytetradecanoyl-CoA + Nicotinamide adenine dinucleotide  (cytosol)
   Genes: k141_21_330

30. 3-hydroxyacyl-CoA dehydrogenase (3-oxotetradecanoyl-CoA), EC 1.1.1.211, 1.1.1.35
   (S)-3-Hydroxytetradecanoyl-CoA + Nicotinamide adenine dinucleotide => 3-Oxotetradecanoyl-CoA + H+ + Nicotinamide adenine dinucleotide - reduced  (cytosol)
   Genes: k141_21_330

31. 3-hydroxyacyl-CoA dehydrogenase (3-oxohexadecanoyl-CoA), EC 1.1.1.211, 1.1.1.35
   3-Oxohexadecanoyl-CoA + H+ + Nicotinamide adenine dinucleotide - reduced <=> (S)-3-Hydroxyhexadecanoyl-CoA + Nicotinamide adenine dinucleotide  (cytosol)
   Genes: k141_21_330

32. 3-hydroxyacyl-CoA dehydrogenase (3-oxohexadecanoyl-CoA), EC 1.1.1.211, 1.1.1.35
   (S)-3-Hydroxyhexadecanoyl-CoA + Nicotinamide adenine dinucleotide => 3-Oxohexadecanoyl-CoA + H+ + Nicotinamide adenine dinucleotide - reduced  (cytosol)
   Genes: k141_21_330

33. 3-hydroxyacyl-CoA dehydrogenase (3-oxooctadecanoyl-CoA), peroxisomal, EC 1.1.1.35
   3-Oxooctadecanoyl-CoA + H+ + Nicotinamide adenine dinucleotide - reduced <=> (S)-3-Hydroxyoctadecanoyl-CoA + Nicotinamide adenine dinucleotide  (cytosol)
   Genes: k141_21_330

34. 3-hydroxyacyl-CoA dehydrogenase (3-oxooctadecanoyl-CoA), EC 1.1.1.35
   (S)-3-Hydroxyoctadecanoyl-CoA + Nicotinamide adenine dinucleotide => 3-Oxooctadecanoyl-CoA + H+ + Nicotinamide adenine dinucleotide - reduced  (cytosol)
   Genes: k141_21_330